One subsystem of The Consensus Genome-Scale Metabolic Model of Yeast (hongzhonglu/digital_cell_course), a genome-scale metabolic model of Saccharomyces cerevisiae S288C: 7 reactions and 3 genes.

1. Probable amidase (EC 3.5.1.4)
   ammonium + Acrylic acid <=> H2O + Acrylamide  (cytoplasm)
   Genes: AMD2 [YDR242W]
   Note: added after new annotation (PR #142)

2. beta-glucosidase (methyl-alpha-D-glucoside), EC 3.2.1.21
   H2O + methyl alpha-D-glucopyranoside <=> D-glucose + methanol  (cytoplasm)
   Note: added after the Biolog update (PR #149); seed:rxn09978;methyl alpha-D-glucopyranoside_C Source | MetaNetX ID curated (PR #220)

3. arabinose reductase (D-arabinose)
   D-arabinose + H+ + NADPH => NADP(+) + D-arabinitol  (cytoplasm)
   Note: added after the Biolog update (PR #149); D-arabinose_C Source

4. D-arabinose 1-dehydrogenase (NADP), EC 1.1.1.117
   D-arabinose + NADP(+) => D-arabinono-1,4-lactone + H+ + NADPH  (cytoplasm)
   Genes: ARA1 [YBR149W]

5. D-arabinono-1,4-lactone oxidase, EC 1.1.3.37
   D-arabinono-1,4-lactone + oxygen => dehydro-D-arabinono-1,4-lactone + H+ + hydrogen peroxide  (cytoplasm)
   Genes: ALO1 [YML086C]
   Evidence: PMID 10508108
   Note: model.S(601,283) curated (PR #222) | rxnDirection curated (PR #227)

6. Carboxylic ester hydrolases, EC 3.1.1.-, 3.1.1.2
   acetate + H+ + Hydroquinone => H2O + 4-hydroxyphenyl acetate  (cytoplasm)
   Note: metabolites observed in metabolomics data (PR #156)

7. 3-oxopropanoate carboxy-lyase, EC 4.1.1.-, 4.2.1.155
   H+ + 3-oxopropanoate => acetaldehyde + CO2  (cytoplasm)
   Note: metabolites observed in metabolomics data (PR #156)

Subsystem: Alternate carbon metabolism